One subsystem of blankName (saracardoso/Metabolic_Models), a genome-scale metabolic model of Homo sapiens: 572 reactions and 55 genes (part 4 of 4).

reaction | equation | compartment | EC | gene rule | PMID
demethylation of cyclosporine to AM4N in hepatocytes | H+ + SAH + cyclosporine => SAM + AM4N (cyclosporine) | cytosol | - | - | 8361996, 2568911, 10503812 Closed in the default model.
efflux of AM4N-cyclosporine into bile | ATP [cytosol] + H2O [cytosol] + AM4N (cyclosporine) [cytosol] => ADP [cytosol] + H+ [cytosol] + Pi [cytosol] + AM4N (cyclosporine) [extracellular] | several | - | - | 8361996, 8595701, 3276417, 1788988 Closed in the default model.
efflux of AM4N (cyclosporine) into portal blood | AM4N (cyclosporine) [cytosol] => AM4N (cyclosporine) [extracellular] | several | - | - | 8849485, 1389941, 8361996, 8595701 Closed in the default model.
AM4NCSitr | AM4N (cyclosporine) [cytosol] => AM4N (cyclosporine) [endoplasmic reticulum] | several | - | - | - Closed in the default model.
oxidation of cyclosporine to AM9 in hepatocytes | H+ + NADPH + O2 + cyclosporine => H2O + NADP+ + AM9 (cyclosporine) | endoplasmic reticulum | 1.14.13.-, 1.14.14.1 | CYP3A5 or CYP3A4 | 8361996, 2568911, 10503812 Closed in the default model.
AM9CSAitr | AM9 (cyclosporine) [endoplasmic reticulum] => AM9 (cyclosporine) [cytosol] | several | - | - | - Closed in the default model.
efflux of AM9-cyclosporine into bile | ATP [cytosol] + H2O [cytosol] + AM9 (cyclosporine) [cytosol] => ADP [cytosol] + H+ [cytosol] + Pi [cytosol] + AM9 (cyclosporine) [extracellular] | several | - | - | 8361996, 8595701, 3276417, 1788988 Closed in the default model.
efflux of AM9 (cyclosporine) into portal blood | AM9 (cyclosporine) [cytosol] => AM9 (cyclosporine) [extracellular] | several | - | - | 8849485, 1389941, 8361996, 8595701 Closed in the default model.
excretion of carboxy-gliclazide into bile | ATP [cytosol] + H2O [cytosol] + carboxy-gliclazide [cytosol] => ADP [cytosol] + H+ [cytosol] + Pi [cytosol] + carboxy-gliclazide [extracellular] | several | - | - | 1794262 Closed in the default model.
oxidation of methyl-hydroxy-gliclazide to carboxy-gliclazide in hepatocytes | O2 + Methyl-hydroxy-gliclazide => H+ + H2O + carboxy-gliclazide | endoplasmic reticulum | - | - | 18204476, 1794262, 17517049, 8825191, 3984386 Closed in the default model.
CRGLZitr | carboxy-gliclazide [endoplasmic reticulum] => carboxy-gliclazide [cytosol] | several | - | - | - Closed in the default model.
excretion of carboxy-gliclazide into hepatic vein | carboxy-gliclazide [cytosol] => carboxy-gliclazide [extracellular] | several | - | - | 8825191 Closed in the default model.
hydroxylation of cerivastatin-M1 to M24 in hepatocytes | H+ + NADPH + O2 + cerivastatin-M1 => H2O + NADP+ + cerivastatin-M24 | endoplasmic reticulum | 1.14.14.1, 1.14.13.- | CYP2C8 or CYP3A4 | 10976657, 12433802, 9172950, 10976657, 20739906, 9804052, 11129127 Closed in the default model.
CRVSM24itr | cerivastatin-M24 [endoplasmic reticulum] => cerivastatin-M24 [cytosol] | several | - | - | - Closed in the default model.
efflux of cerivastatin-M24 into bile | ATP [cytosol] + H2O [cytosol] + cerivastatin-M24 [cytosol] => ADP [cytosol] + H+ [cytosol] + Pi [cytosol] + cerivastatin-M24 [extracellular] | several | - | ABCG2 | - Closed in the default model.
exit of cerivastatin-M24 into hepatic vein | cerivastatin-M24 [cytosol] => cerivastatin-M24 [extracellular] | several | - | - | 10976657 Closed in the default model.
exit of cerivastatin-M1 into hepatic vein | cerivastatin-M1 [cytosol] => cerivastatin-M1 [extracellular] | several | - | - | 10976657 Closed in the default model.
demethylation of cerivastatin-M23 to M24 in hepatocytes | 2 H+ + NADPH + O2 + SAH + cerivastatin-M23 => H2O2 + NADP+ + SAM + cerivastatin-M24 | endoplasmic reticulum | 1.14.14.1, 1.14.13.- | CYP2C8 or CYP3A4 | 10976657, 12433802, 9172950, 10976657, 20739906, 9804052, 11129127 Closed in the default model.
cerivastatin uptake by hepatocytes by active transport | ATP [cytosol] + H2O [cytosol] + cerivastatin [extracellular] => ADP [cytosol] + H+ [cytosol] + Pi [cytosol] + cerivastatin [cytosol] | several | - | - | 10976657 Closed in the default model.
efflux of cerivastatin by P-gp or BCRP from the enterocytes into lumen | ATP [cytosol] + H2O [cytosol] + cerivastatin [cytosol] => ADP [cytosol] + H+ [cytosol] + Pi [cytosol] + cerivastatin [extracellular] | several | 3.6.3.44 | ABCB1 or ABCG2 | 20103563 Closed in the default model.
cerivastatin uptake by enterocytes | cerivastatin [extracellular] => cerivastatin [cytosol] | several | - | - | 10976657 Closed in the default model.
CRVSitr | cerivastatin [cytosol] => cerivastatin [endoplasmic reticulum] | several | - | - | - Closed in the default model.
demethylation of cerivastatin to M1 in hepatocytes | 2 H+ + NADPH + O2 + SAH + cerivastatin => H2O2 + NADP+ + SAM + cerivastatin-M1 | endoplasmic reticulum | 1.14.14.1, 1.14.13.- | CYP2C8 or CYP3A4 | 12433802, 9172950, 10976657, 20739906, 9804052, 11129127 Closed in the default model.
glucuronidation of cerivastatin-M1 | UDP-glucuronate + cerivastatin-M1 => H+ + UDP + cerivastatin-M1-glucuronide | endoplasmic reticulum | 2.4.1.17 | UGT1A1 or UGT1A3 | 9172950, 11950779, 15801541 Closed in the default model.
beta-glucuronidase of cerivastatin-M1-glucuronide to M1 form | H2O + cerivastatin-M1-glucuronide => glucuronate + cerivastatin-M1 | endoplasmic reticulum | 3.2.1.31 | GUSB | 9172950, 11950779, 15801541 Closed in the default model.
spontaneous conversion of glucuronide to cerivastatin-M22 in hepatocytes | SAM + cerivastatin-M1-glucuronide => glucuronate + H+ + SAH + cerivastatin-M22 | endoplasmic reticulum | - | - | 9172950, 11950779, 15801541 Closed in the default model.
CRVSM22itr | cerivastatin-M22 [endoplasmic reticulum] => cerivastatin-M22 [cytosol] | several | - | - | - Closed in the default model.
de-lactonization of cerivastatin-M22 to cerivastatin-M1 in hepatocytes | H+ + H2O + SAH + cerivastatin-M22 => SAM + cerivastatin-M1 | cytosol | - | - | 9172950, 11950779, 15801541 Closed in the default model.
efflux of cerivastatin-M1 into bile | ATP [cytosol] + H2O [cytosol] + cerivastatin-M1 [cytosol] => ADP [cytosol] + H+ [cytosol] + Pi [cytosol] + cerivastatin-M1 [extracellular] | several | - | ABCG2 | - Closed in the default model.
hydroxylation of cerivastatin to M23 in hepatocytes | H+ + NADPH + O2 + cerivastatin => H2O + NADP+ + cerivastatin-M23 | endoplasmic reticulum | 1.14.14.1 | CYP2C8 | 12433802, 9172950, 10976657, 20739906, 9804052, 11129127 Closed in the default model.
glucuronidation of cerivastatin-M23 | UDP-glucuronate + cerivastatin-M23 => H+ + UDP + cerivastatin-M23-glucuronide | endoplasmic reticulum | 2.4.1.17 | UGT1A1 or UGT1A3 | 9172950, 11950779, 15801541 Closed in the default model.
beta-glucuronidase of cerivastatin-M23-glucuronide to M23 form | H2O + cerivastatin-M23-glucuronide => glucuronate + cerivastatin-M23 | endoplasmic reticulum | 3.2.1.31 | GUSB | 9172950, 11950779, 15801541 Closed in the default model.
spontaneous conversion of glucuronide to cerivastatin-M31 in hepatocytes | SAM + cerivastatin-M23-glucuronide => glucuronate + H+ + SAH + cerivastatin-M31 | endoplasmic reticulum | - | - | 9172950, 11950779, 15801541 Closed in the default model.
cerivastatin uptake by hepatocytes | HCO3- [cytosol] + cerivastatin [extracellular] => HCO3- [extracellular] + cerivastatin [cytosol] | several | - | SLCO1B1 | - Closed in the default model.
uptake of cyclosporine by the enterocytes | cyclosporine [extracellular] <=> cyclosporine [cytosol] | several | - | - | 1540489
efflux of cyclosporine by P-gp from the enterocytes into lumen | ATP [cytosol] + H2O [cytosol] + cyclosporine [cytosol] => ADP [cytosol] + H+ [cytosol] + Pi [cytosol] + cyclosporine [extracellular] | several | 3.6.3.44 | ABCB1 | 20103563
CSAitr | cyclosporine [cytosol] => cyclosporine [endoplasmic reticulum] | several | - | - | - Closed in the default model.
formation of deoxy-fluvastatin-dinor | CoA + H2O + NAD+ + fluvastatin => acetyl-CoA + H+ + H2O2 + NADH + deoxy-fluvastatin-dinor | peroxisome | 1.3.3.6, 4.2.1.17, 1.1.1.35, 2.3.1.16 | ACAA1 or EHHADH or HSD17B4 or ACOX1 | 9804052, 8104114 Closed in the default model.
oxidation of fluvastatin to N-desisopropyl-fluvastatin in hepatocytes | 4 H+ + NADPH + O2 + 3 SAH + fluvastatin => H2O2 + NADP+ + 3 SAM + N-desisopropyl-fluvastatin | endoplasmic reticulum | 1.14.13.- | CYP2C9 | 10064574, 11368292, 8104114, 9804052 Closed in the default model.
excretion of dehydro-gliclazide into bile | ATP [cytosol] + H2O [cytosol] + dehydro-gliclazide [cytosol] => ADP [cytosol] + H+ [cytosol] + Pi [cytosol] + dehydro-gliclazide [extracellular] | several | - | - | 1794262 Closed in the default model.
dehydrogenation of gliclazide to dehydro-gliclazide in hepatocytes | NADP+ + Gliclazide => H+ + NADPH + dehydro-gliclazide | cytosol | - | - | 8825191 Closed in the default model.
excretion of dehydro-gliclazide into hepatic vein | dehydro-gliclazide [cytosol] => dehydro-gliclazide [extracellular] | several | - | - | 8825191 Closed in the default model.
oxidation of pravastatin to desacyl pravastatin in hepatocytes | 6 H+ + NADPH + 5 SAH + pravastatin => 2 H2O + NADP+ + 5 SAM + desacyl dehydro-pravastatin | endoplasmic reticulum | 1.14.13.- | CYP3A4 | 9929499, 1680649, 9804052, 11192474 Closed in the default model.
DSPVSitr | desacyl dehydro-pravastatin [endoplasmic reticulum] => desacyl dehydro-pravastatin [cytosol] | several | - | - | - Closed in the default model.
efflux of desacyl dehydro-pravastatin into bile | ATP [cytosol] + H2O [cytosol] + desacyl dehydro-pravastatin [cytosol] => ADP [cytosol] + H+ [cytosol] + Pi [cytosol] + desacyl dehydro-pravastatin [extracellular] | several | - | ABCC2 or ABCB11 or ABCG2 | 16714062, 17177112 Closed in the default model.
exit of desacyl dehydro-pravastatin into hepatic vein | desacyl dehydro-pravastatin [cytosol] => desacyl dehydro-pravastatin [extracellular] | several | - | - | 1680649, 11192473, 9804052, 16714062, 18563955 Closed in the default model.
formation of epoxy derivative of tacrolimus in hepatocytes | 3 H+ + O2 + 3 SAH + Tacrolimus => 3 SAM + 31-O-Desmethyl,19-Hydroxy,37, 39-Epoxy-tacrolimus | endoplasmic reticulum | - | - | 12190331, 7536652, 17965516, 16501005 Closed in the default model.
glucuronidation of fluvastatin | UDP-glucuronate + fluvastatin => H+ + UDP + fluvstatin-glucuronide | endoplasmic reticulum | - | - | 15801541, 11950779, 8104114 Closed in the default model.
spontaneous conversion of glucuronide to trans-lactone-fluvastatin in hepatocytes | fluvstatin-glucuronide => glucuronate + trans-lactone-fluvastatin | endoplasmic reticulum | - | - | 15801541, 11950779, 8104114 Closed in the default model.
hydrolysis of lactone to fluvastatin in hepatocytes | H2O + trans-lactone-fluvastatin => fluvastatin | endoplasmic reticulum | - | - | 15801541, 11950779, 8104114 Closed in the default model.
TLACFVSitr | trans-lactone-fluvastatin [endoplasmic reticulum] => trans-lactone-fluvastatin [cytosol] | several | - | - | - Closed in the default model.
exit of trans-lactone-fluvastatin into hepatic vein for excretion in urine | trans-lactone-fluvastatin [cytosol] => trans-lactone-fluvastatin [extracellular] | several | - | - | 8104114, 11368292 Closed in the default model.
efflux of fluvastatin into bile for excretion into faeces | ATP [cytosol] + H2O [cytosol] + fluvastatin [cytosol] => ADP [cytosol] + H+ [cytosol] + Pi [cytosol] + fluvastatin [extracellular] | several | - | - | - Closed in the default model.
uptake of fluvastatin by enterocytes | HCO3- [cytosol] + fluvastatin [extracellular] => HCO3- [extracellular] + fluvastatin [cytosol] | several | - | SLCO2B1 | - Closed in the default model.
efflux of fluvastatin from enterocytes into portal blood | fluvastatin [cytosol] => fluvastatin [extracellular] | several | - | - | 11368292 Closed in the default model.
threo isomer formation of fluvastatin | fluvastatin => threo-isomer of fluvastain | cytosol | - | - | 8104114 Closed in the default model.
exit of threo-isomer of fluvastain into hepatic vein for excretion in urine | threo-isomer of fluvastain [cytosol] => threo-isomer of fluvastain [extracellular] | several | - | - | 8104114, 11368292 Closed in the default model.
FVSitx | fluvastatin [cytosol] => fluvastatin [peroxisome] | several | - | - | - Closed in the default model.
FVSCOAhc | ATP + CoA + fluvastatin => AMP + PPi + fluvastatin-CoA form | cytosol | - | - | - Closed in the default model.
FVSCOAitx | fluvastatin-CoA form [cytosol] => fluvastatin-CoA form [peroxisome] | several | - | - | - Closed in the default model.
beta oxidation (4 cycles) & CYP oxidation of fluvastatin-CoA to des-isoproylpropionic-acid-fluvastatin-CoA in hepatocytes | 4 CoA + 2 H2O + 4 NAD+ + NADPH + 2 O2 + fluvastatin-CoA form => 4 acetyl-CoA + 3 H+ + 2 H2O2 + 4 NADH + NADP+ + des-isoproylpropionic-acid-fluvastatin-CoA | peroxisome | 1.3.3.6, 4.2.1.17, 1.1.1.35, 2.3.1.16, 1.14.13.- | ACAA1 or EHHADH or HSD17B4 or CYP2C9 or ACOX1 | 9804052, 8104114 Closed in the default model.
PROFVSCOAitx | des-isoproylpropionic-acid-fluvastatin-CoA [peroxisome] => des-isoproylpropionic-acid-fluvastatin-CoA [cytosol] | several | - | - | - Closed in the default model.
thioesterase/ hydrolase for release of des-isoproylpropionic-acid-fluvastatin in hepatocytes | H2O + 2 SAM + des-isoproylpropionic-acid-fluvastatin-CoA => CoA + 2 H+ + 2 SAH + des-isoproylpropionic-acid-fluvastatin | cytosol | - | - | 9804052, 8104114 Closed in the default model.
exit of des-isoproylpropionic-acid-fluvastatin into hepatic vein | des-isoproylpropionic-acid-fluvastatin [cytosol] => des-isoproylpropionic-acid-fluvastatin [extracellular] | several | - | - | 8104114, 11368292 Closed in the default model.
FVSitr | fluvastatin [cytosol] => fluvastatin [endoplasmic reticulum] | several | - | - | - Closed in the default model.
excretion of gliclazide into bile | ATP [cytosol] + H2O [cytosol] + Gliclazide [cytosol] => ADP [cytosol] + H+ [cytosol] + Pi [cytosol] + Gliclazide [extracellular] | several | - | - | 1794262 Closed in the default model.
uptake of gliclazide into enterocytes | Gliclazide [extracellular] => Gliclazide [cytosol] | several | - | - | 18844675, 1794262 Closed in the default model.
GLZitr | Gliclazide [cytosol] => Gliclazide [endoplasmic reticulum] | several | - | - | - Closed in the default model.
oxidation of gliclazide to methyl-hydroxy-gliclazide in hepatocytes | H+ + NADPH + O2 + Gliclazide => H2O + NADP+ + Methyl-hydroxy-gliclazide | endoplasmic reticulum | 1.14.13.-, 1.14.14.1 | CYP2C18 or CYP2C9 or CYP2C19 | 18204476, 1794262, 17517049, 8825191, 3984386 Closed in the default model.
MHGLZitr | Methyl-hydroxy-gliclazide [endoplasmic reticulum] => Methyl-hydroxy-gliclazide [cytosol] | several | - | - | - Closed in the default model.
excretion of Methyl-hydroxy-gliclazide into bile | ATP [cytosol] + H2O [cytosol] + Methyl-hydroxy-gliclazide [cytosol] => ADP [cytosol] + H+ [cytosol] + Pi [cytosol] + Methyl-hydroxy-gliclazide [extracellular] | several | - | - | 1794262 Closed in the default model.
excretion of Methyl-hydroxy-gliclazide into hepatic vein | Methyl-hydroxy-gliclazide [cytosol] => Methyl-hydroxy-gliclazide [extracellular] | several | - | - | 8825191 Closed in the default model.
oxidation of losartan to active metabolite EXP3174 (M6) in hepatocytes | O2 + Losartan => H+ + H2O + Losartan-E3174/ losartan-M6 | endoplasmic reticulum | 1.14.13.- | CYP2C9 or CYP3A4 | 16029066, 7736913, 1352222, 8529329, 7736926, 11408373 Closed in the default model.
glucuronidation of losartan-M6 to losartan-M4 in hepatocytes | UDP-glucuronate + Losartan-E3174/ losartan-M6 => UDP + Losartan-M4 (glucuronide derivative) | endoplasmic reticulum | - | - | 16029066, 1352222, 18378273 Closed in the default model.
LST4EXPitr | Losartan-E3174/ losartan-M6 [endoplasmic reticulum] => Losartan-E3174/ losartan-M6 [cytosol] | several | - | - | - Closed in the default model.
uptake of Losartan-E3174 into hepatocytes | chloride [cytosol] + Losartan-E3174/ losartan-M6 [extracellular] => chloride [extracellular] + Losartan-E3174/ losartan-M6 [cytosol] | several | - | - | 12024214 Closed in the default model.
uptake of losartan via antiport into enterocytes | chloride [cytosol] + Losartan [extracellular] <=> chloride [extracellular] + Losartan [cytosol] | several | - | - | 12024214
efflux of Torasemide-M1 into hepatic vein | chloride [extracellular] + Torasemide-M1 [cytosol] => chloride [cytosol] + Torasemide-M1 [extracellular] | several | - | - | 9474471 Closed in the default model.
uptake of Losartan-N2-glucuronide / Losartan-M7 into hepatocytes | chloride [cytosol] + Losartan-N2-glucuronide / Losartan-M7 [extracellular] => chloride [extracellular] + Losartan-N2-glucuronide / Losartan-M7 [cytosol] | several | - | - | 12024214 Closed in the default model.
efflux of Torasemide-M3 into hepatic vein | chloride [extracellular] + Torasemide-M3 [cytosol] => chloride [cytosol] + Torasemide-M3 [extracellular] | several | - | - | 9474471 Closed in the default model.
efflux of Torasemide-M5 into hepatic vein | chloride [extracellular] + Torasemide-M5 [cytosol] => chloride [cytosol] + Torasemide-M5 [extracellular] | several | - | - | 9474471 Closed in the default model.
efflux of Torasemide into hepatic vein | chloride [extracellular] + Torasemide [cytosol] => chloride [cytosol] + Torasemide [extracellular] | several | - | - | 9474471 Closed in the default model.
uptake of torasemide into enterocytes via antiport | HCO3- [cytosol] + Torasemide [extracellular] => HCO3- [extracellular] + Torasemide [cytosol] | several | - | - | - Closed in the default model.
TMDitr | Torasemide [cytosol] => Torasemide [endoplasmic reticulum] | several | - | - | - Closed in the default model.
tolyl methylhydroxylation of torasemide in hepatocytes | H+ + NADPH + O2 + Torasemide => H2O + NADP+ + Torasemide-M1 | endoplasmic reticulum | 1.14.13.- | CYP2C9 | 7891318, 9474471, 15592327, 16969365, 19442083 Closed in the default model.
oxidation of torasemide-M1 to M5 in hepatocytes | O2 + Torasemide-M1 => H+ + H2O + Torasemide-M5 | endoplasmic reticulum | 1.14.13.- | CYP2C9 | 7891318, 9474471, 15592327, 16969365, 19442083 Closed in the default model.
TMDM1itr | Torasemide-M1 [endoplasmic reticulum] => Torasemide-M1 [cytosol] | several | - | - | - Closed in the default model.
hydroxylation of torasemide to torasemide-M3 in hepatocytes | H+ + NADPH + O2 + Torasemide => H2O + NADP+ + Torasemide-M3 | endoplasmic reticulum | - | - | 7891318, 9474471, 15592327, 16969365, 19442083 Closed in the default model.
uptake of torasemide into hepatocytes via OAT1 | AKG [cytosol] + Na+ [extracellular] + Torasemide [extracellular] => AKG [extracellular] + Na+ [cytosol] + Torasemide [cytosol] | several | - | SLC22A6 | 15039295, 16934049, 15592327, 10919840 Closed in the default model.
uptake of torasemide into enterocytes via diffusion | Torasemide [extracellular] => Torasemide [cytosol] | several | - | - | - Closed in the default model.
efflux of losartan by P-gp from the enterocytes into lumen | ATP [cytosol] + H2O [cytosol] + Losartan [cytosol] => ADP [cytosol] + H+ [cytosol] + Pi [cytosol] + Losartan [extracellular] | several | 3.6.3.44 | ABCB1 | 20103563
uptake of losartan via diffusion into enterocytes | Losartan [extracellular] => Losartan [cytosol] | several | - | - | 10725273, 18824524 Closed in the default model.
LSTNitr | Losartan [cytosol] => Losartan [endoplasmic reticulum] | several | - | - | - Closed in the default model.
formation of losartan-N1-glucuronide in hepatocytes | UDP-glucuronate + Losartan => UDP + Losartan-N1-glucuronide | endoplasmic reticulum | 2.4.1.17 | UGT1A10 | 18378273 Closed in the default model.
oxidation of losartan to Losartan-M1 in hepatocytes | H+ + NADPH + O2 + Losartan => H2O + NADP+ + Losartan-M1 | endoplasmic reticulum | 1.14.13.- | CYP2C9 or CYP3A4 | 16029066, 1352222, 18378273 Closed in the default model.
oxidation of losartan to Losartan-M2 in hepatocytes | H+ + NADPH + O2 + Losartan => H2O + NADP+ + Losartan-M2 | endoplasmic reticulum | 1.14.13.- | CYP2C9 or CYP3A4 | 16029066, 1352222, 18378273 Closed in the default model.
oxidation of losartan to Losartan-M5 in hepatocytes | H+ + NADPH + O2 + Losartan => H2O + NADP+ + Losartan-M5 | endoplasmic reticulum | 1.14.13.- | CYP2C9 or CYP3A4 | 16029066, 1352222, 18378273 Closed in the default model.
glucuronidation of losartan to losartan-M7/Losartan-N2-glucuronide in hepatocytes | UDP-glucuronate + Losartan => UDP + Losartan-N2-glucuronide / Losartan-M7 | endoplasmic reticulum | 2.4.1.17 | UGT2B7 or UGT2B17 or UGT1A9 or UGT1A1 or UGT1A8 or UGT1A10 or UGT1A3 or UGT1A7 or UGT1A4 | 16029066, 1352222, 18378273 Closed in the default model.
LSTNM7itr | Losartan-N2-glucuronide / Losartan-M7 [endoplasmic reticulum] => Losartan-N2-glucuronide / Losartan-M7 [cytosol] | several | - | - | - Closed in the default model.
reconversion of open acid form to lactone form of lovastatin | ATP + lovastatin-hydroxyacid form => AMP + PPi + lovastatin lactone form | cytosol | - | - | 11560866, 7905377, 11950779 Closed in the default model.
conversion of pro-durg lovastatin to active hydroxyacid form in hepatocytes | H2O + lovastatin lactone form => H+ + lovastatin-hydroxyacid form | cytosol | 3.1.1.2 | PON3 | 9929499, 15772423, 1929403
efflux of lovastatin acid by P-gp from the enterocytes into lumen | ATP [cytosol] + H2O [cytosol] + lovastatin-hydroxyacid form [cytosol] => ADP [cytosol] + H+ [cytosol] + Pi [cytosol] + lovastatin-hydroxyacid form [extracellular] | several | 3.6.3.44 | ABCB1 | 20103563
LVSTACIDitr | lovastatin-hydroxyacid form [cytosol] => lovastatin-hydroxyacid form [endoplasmic reticulum] | several | - | - | - Closed in the default model.
hydroxylation of lovastatin-hydroxyacid form to 6-beta-hydroxy-lovastatin-acid form | H+ + NADPH + O2 + lovastatin-hydroxyacid form => H2O + NADP+ + 6'-beta-hydroxy-lovastatin-acid form | endoplasmic reticulum | 1.14.13.-, 1.14.14.1 | CYP3A5 or CYP2C8 or CYP3A4 | 15998357 Closed in the default model.
6HLVSTACIDitr | 6'-beta-hydroxy-lovastatin-acid form [endoplasmic reticulum] => 6'-beta-hydroxy-lovastatin-acid form [cytosol] | several | - | - | - Closed in the default model.
hydroxylation of lovastatin-hydroxyacid form to 6-beta-hydroxy-lovastatin-acid form | H+ + NADPH + O2 + lovastatin-hydroxyacid form => 2 H2O + NADP+ + 6'-exomethylene-lovastatin-acid form | endoplasmic reticulum | 1.14.13.-, 1.14.14.1 | CYP3A5 or CYP2C8 or CYP3A4 | 15998357 Closed in the default model.
6MELVACIDitr | 6'-exomethylene-lovastatin-acid form [endoplasmic reticulum] => 6'-exomethylene-lovastatin-acid form [cytosol] | several | - | - | - Closed in the default model.
efflux of lovastatin lactone by P-gp from the enterocytes into lumen | ATP [cytosol] + H2O [cytosol] + lovastatin lactone form [cytosol] => ADP [cytosol] + H+ [cytosol] + Pi [cytosol] + lovastatin lactone form [extracellular] | several | 3.6.3.44 | ABCB1 | 20103563
uptake of lovastatin by enterocytes | lovastatin lactone form [extracellular] <=> lovastatin lactone form [cytosol] | several | - | - | 16714062
LVSTitr | lovastatin lactone form [cytosol] => lovastatin lactone form [endoplasmic reticulum] | several | - | - | - Closed in the default model.
oxidation of lovastatin to 3-hydroxy-lovastatin in hepatocytes | H+ + NADPH + O2 + lovastatin lactone form => H2O + NADP+ + 3''-hydroxy-lovastatin lactone form | endoplasmic reticulum | 1.14.13.-, 1.14.14.1 | CYP3A5 or CYP2C8 or CYP3A4 | 1929403, 15998357, 11029845 Closed in the default model.
3HLVSTitr | 3''-hydroxy-lovastatin lactone form [endoplasmic reticulum] => 3''-hydroxy-lovastatin lactone form [cytosol] | several | - | - | - Closed in the default model.
oxidation of lovastatin to 6-beta-hydroxy-lovastatin in hepatocytes | H+ + NADPH + O2 + lovastatin lactone form => H2O + NADP+ + 6'-beta-hydroxy-lovastatin lactone form | endoplasmic reticulum | 1.14.13.-, 1.14.14.1 | CYP3A5 or CYP2C8 or CYP3A4 | 1929403, 15998357, 11029845 Closed in the default model.
6HLVSTitr | 6'-beta-hydroxy-lovastatin lactone form [endoplasmic reticulum] => 6'-beta-hydroxy-lovastatin lactone form [cytosol] | several | - | - | - Closed in the default model.
oxidation of lovastatin to 6-exomethylene-lovastatin in hepatocytes | H+ + NADPH + O2 + lovastatin lactone form => 2 H2O + NADP+ + 6'-exomethylene-lovastatin lactone form | endoplasmic reticulum | 1.14.13.-, 1.14.14.1 | CYP3A5 or CYP2C8 or CYP3A4 | 1929403, 15998357, 11029845 Closed in the default model.
6MELVSTitr | 6'-exomethylene-lovastatin lactone form [endoplasmic reticulum] => 6'-exomethylene-lovastatin lactone form [cytosol] | several | - | - | - Closed in the default model.
efflux of midazolam-glucuronide into hepatic vein | Midazolam-glucuronide [cytosol] => Midazolam-glucuronide [extracellular] | several | - | - | 18256203, 7199324 Closed in the default model.
uptake of midazolam by enterocytes | Midazolam [extracellular] <=> Midazolam [cytosol] | several | - | - | 17498391
efflux of midazolam by P-gp from the enterocytes into lumen | ATP [cytosol] + H2O [cytosol] + Midazolam [cytosol] => ADP [cytosol] + H+ [cytosol] + Pi [cytosol] + Midazolam [extracellular] | several | 3.6.3.44 | ABCB1 | 12751631
MDZitr | Midazolam [cytosol] => Midazolam [endoplasmic reticulum] | several | - | - | - Closed in the default model.
MDZGLChr | UDP-glucuronate + Midazolam => UDP + Midazolam-glucuronide | endoplasmic reticulum | - | - | - Closed in the default model.
MDZGLCitr | Midazolam-glucuronide [endoplasmic reticulum] => Midazolam-glucuronide [cytosol] | several | - | - | - Closed in the default model.
efflux of pitavastatin by BCRP from the enterocytes into lumen | ATP [cytosol] + H2O [cytosol] + pitavastatin [cytosol] => ADP [cytosol] + H+ [cytosol] + Pi [cytosol] + pitavastatin [extracellular] | several | - | ABCG2 | - Closed in the default model.
uptake of pitavastatin by enterocytes | HCO3- [cytosol] + pitavastatin [extracellular] => HCO3- [extracellular] + pitavastatin [cytosol] | several | - | SLCO1A2 or SLCO2B1 | - Closed in the default model.
efflux of pitavastatin from enterocytes into portal blood | pitavastatin [cytosol] => pitavastatin [extracellular] | several | - | - | 17721009, 17657716, 17086094 Closed in the default model.
PTVSTitr | pitavastatin [cytosol] => pitavastatin [endoplasmic reticulum] | several | - | - | - Closed in the default model.
glucuronidation of pitavastatin in hepatocytes | 2 UDP-glucuronate + pitavastatin => 2 UDP + pitavastatin-glucuronide | endoplasmic reticulum | 2.4.1.17 | UGT1A6 or UGT2B7 or UGT1A1 or UGT1A3 or UGT1A4 | 12519692, 15801541, 11950779 Closed in the default model.
spontaneous conversion of glucuronide to lactone form of pitavastatin in hepatocytes | pitavastatin-glucuronide => 2 glucuronate + pitavastatin-lactone | endoplasmic reticulum | - | - | 12519692, 15801541, 11950779 Closed in the default model.
hydrolysis of latone to free acid form of pitavastatin in hepatocytes | 2 H2O + pitavastatin-lactone => 2 H+ + pitavastatin | endoplasmic reticulum | 3.1.1.2 | PON3 | 12519692, 15801541, 11950779 Closed in the default model.
oxidation of pitavastatin to pitavastatin-M13 in hepatocytes | H+ + NADPH + 2 O2 + pitavastatin => H2O2 + NADP+ + pitavastatin-M13 | endoplasmic reticulum | 1.14.13.-, 1.14.14.1 | CYP2C9 or CYP2C8 | 12519692, 10077432 Closed in the default model.
PTVSTM13itr | pitavastatin-M13 [endoplasmic reticulum] => pitavastatin-M13 [cytosol] | several | - | - | - Closed in the default model.
PTVSTM13te | pitavastatin-M13 [cytosol] => pitavastatin-M13 [extracellular] | several | - | - | - Closed in the default model.
oxidation of pitavastatin to pitavastatin-M3 in hepatocytes | O2 + pitavastatin => 2 H2O + pitavastatin-M3 | endoplasmic reticulum | 1.14.13.- | CYP3A4 | 12519692, 10077432 Closed in the default model.
PTVSTLACitr | pitavastatin-lactone [endoplasmic reticulum] => pitavastatin-lactone [cytosol] | several | - | - | - Closed in the default model.
exit of pravastatin-lactone into hepatic vein | pitavastatin-lactone [cytosol] => pitavastatin-lactone [extracellular] | several | - | - | 12519692, 22356292 Closed in the default model.
pravastatin efflux into lumen for excretion into feces | ATP [cytosol] + H2O [cytosol] + pravastatin [cytosol] => ADP [cytosol] + H+ [cytosol] + Pi [cytosol] + pravastatin [extracellular] | several | - | ABCC2 or ABCG2 | 17177112 Closed in the default model.
uptake of pravastatin by enterocytes via proton coupled mechanism | H+ [extracellular] + pravastatin [extracellular] => H+ [cytosol] + pravastatin [cytosol] | several | - | - | 11192473, 1680649, 11192473 Closed in the default model.
pravastatin exit into portal blood | pravastatin [cytosol] => pravastatin [extracellular] | several | - | - | 11192473 Closed in the default model.
uptake of pravastatin by enterocytes | HCO3- [cytosol] + pravastatin [extracellular] => HCO3- [extracellular] + pravastatin [cytosol] | several | - | SLCO2B1 | 12724351 Closed in the default model.
PVSitr | pravastatin [cytosol] => pravastatin [endoplasmic reticulum] | several | - | - | - Closed in the default model.
glucuronidation of pravastatin in hepatocytes | UDP-glucuronate + pravastatin => H+ + UDP + pravastatin glucuronide | endoplasmic reticulum | - | - | 1680649, 11950779 Closed in the default model.
PVSGLUCitr | pravastatin glucuronide [endoplasmic reticulum] => pravastatin glucuronide [cytosol] | several | - | - | - Closed in the default model.
efflux of pravastatin glucuronide into bile | ATP [cytosol] + H2O [cytosol] + pravastatin glucuronide [cytosol] => ADP [cytosol] + H+ [cytosol] + Pi [cytosol] + pravastatin glucuronide [extracellular] | several | - | ABCC2 or ABCB11 or ABCG2 | 16714062, 17177112 Closed in the default model.
exit of pravastatin glucuronide into hepatic vein | pravastatin glucuronide [cytosol] => pravastatin glucuronide [extracellular] | several | - | - | 1680649, 11192473, 9804052, 16714062, 18563955 Closed in the default model.
formation of triol metabolite of pravastatin in hepatocytes | 2 H+ + 2 NADPH + 2 O2 + pravastatin => H2O2 + 2 NADP+ + triol metabolite of pravastatin | endoplasmic reticulum | 1.14.13.- | CYP3A4 | 9929499, 1680649, 9804052, 11192474 Closed in the default model.
TRIPVSitr | triol metabolite of pravastatin [endoplasmic reticulum] => triol metabolite of pravastatin [cytosol] | several | - | - | - Closed in the default model.
efflux of triol metabolite of pravastatin into bile | ATP [cytosol] + H2O [cytosol] + triol metabolite of pravastatin [cytosol] => ADP [cytosol] + H+ [cytosol] + Pi [cytosol] + triol metabolite of pravastatin [extracellular] | several | - | ABCC2 or ABCB11 or ABCG2 | 16714062, 17177112 Closed in the default model.
exit of triol metabolite of pravastatin into hepatic vein | triol metabolite of pravastatin [cytosol] => triol metabolite of pravastatin [extracellular] | several | - | - | 1680649, 11192473, 9804052, 16714062, 18563955 Closed in the default model.
uptake of tacrolimus by enterocytes | Tacrolimus [extracellular] <=> Tacrolimus [cytosol] | several | - | - | 12676880
efflux of tacrolimus into intestinal lumen by P-gp | ATP [cytosol] + H2O [cytosol] + Tacrolimus [cytosol] => ADP [cytosol] + H+ [cytosol] + Pi [cytosol] + Tacrolimus [extracellular] | several | - | ABCB1 | -
TACRitr | Tacrolimus [cytosol] => Tacrolimus [endoplasmic reticulum] | several | - | - | - Closed in the default model.

Subsystem: Drug metabolism